Valine, Leucine, Isoleucine Metabolism in an organism or community that the file does not name
Subsystem of Model Exported from COBRA Toolbox (LucaKristinas/msc-thesis-metabolism-to-ecology), a genome-scale metabolic model of an organism or community that the file does not name. It holds 10 reactions and 9 genes.

1. dihydroxy-acid dehydratase (2,3-dihydroxy-3-methylbutanoate) (DHAD1), EC 4.2.1.9
   (R)-2,3-Dihydroxy-3-methylbutanoate => H2O + 3-Methyl-2-oxobutanoate  (cytosol)
   Genes: I3242_07695

2. 2-isopropylmalate synthase (IPPS), EC 2.3.3.13
   H2O + Acetyl-CoA + 3-Methyl-2-oxobutanoate => H+ + CoA + 3-Carboxy-3-hydroxy-4-methylpentanoate  (cytosol)
   Genes: I3242_00780

3. 2-isopropylmalate hydratase (IPPMIb), EC 4.2.1.33
   H2O + 2-Isopropylmaleate <=> 3-Carboxy-3-hydroxy-4-methylpentanoate  (cytosol)
   Genes: I3242_09235 and I3242_09230

4. valine transaminase (VALTA), EC 2.6.1.42
   2-Oxoglutarate + L-Valine <=> L-Glutamate + 3-Methyl-2-oxobutanoate  (cytosol)
   Genes: I3242_03975

5. 2-oxoisovalerate dehydrogenase (acylating; 3-methyl-2-oxobutanoate) (OIVD2), EC 1.2.1.25
   NAD+ + CoA + 3-Methyl-2-oxobutanoate => NADH + CO2 + Isobutyryl-CoA  (cytosol)

6. ketol-acid reductoisomerase (2,3-dihydroxy-3-methylbutanoate) (KARA1), EC 1.1.1.86
   NADP+ + (R)-2,3-Dihydroxy-3-methylbutanoate <=> H+ + NADPH + (S)-2-Acetolactate  (cytosol)
   Genes: I3242_00575 and I3242_00570

7. 3-isopropylmalate dehydratase (IPPMIa), EC 4.2.1.33
   3-Carboxy-2-hydroxy-4-methylpentanoate <=> H2O + 2-Isopropylmaleate  (cytosol)
   Genes: I3242_09235 and I3242_09230

8. L-threonine deaminase (THRD_L), EC 4.3.1.19
   L-Threonine => Ammonium + 2-Oxobutanoate  (cytosol)
   Genes: I3242_09790

9. 3-isopropylmalate dehydrogenase (IPMD), EC 1.1.1.85
   NAD+ + 3-Carboxy-2-hydroxy-4-methylpentanoate => H+ + NADH + 3-Carboxy-4-methyl-2-oxopentanoate  (cytosol)
   Genes: I3242_02025

10. 2-Oxo-4-methyl-3-carboxypentanoate decarboxylation (OMCDC), EC 1.1.1.85
   H+ + 3-Carboxy-4-methyl-2-oxopentanoate => CO2 + 4-Methyl-2-oxopentanoate  (cytosol)